m9-EX_glc_e:7.44Context_Model (extrevaro/e-merlin): Transport, solvent extrusion
Organism: Pseudomonas putida KT2440
17 reactions and 13 genes.
The model file names no subsystems; reactions are grouped by the subsystem or pathway that their identifiers have in BiGG, VMH, KEGG or MetaCyc, so a group may be only a fragment of its pathway.

1. Ampicilin  transport out via proton antiport TtgABC system  cytoplasmexternal
   Ampicillin [cytosol] + H+ [periplasm] -> Ampicillin [extracellular space] + H+ [cytosol]
   Genes: (PP_0958 and PP_0959 and PP_0960) or (PP_1384 and PP_1385 and PP_1386)

2. Ampicilin  transport out via proton antiport TtgABC system  periplasmexternal
   Ampicillin [periplasm] + H+ [periplasm] -> Ampicillin [extracellular space] + H+ [cytosol]
   Genes: (PP_0958 and PP_0959 and PP_0960) or (PP_1384 and PP_1385 and PP_1386)

3. Formaldehyde extrusion pump
   Formaldehyde [cytosol] + H+ [periplasm] -> Formaldehyde [extracellular space] + H+ [cytosol]
   Genes: PP_3425 and PP_3426 and PP_3427

4. Formaldehyde extrusion  pp
   Formaldehyde [cytosol] + H+ [periplasm] -> Formaldehyde [periplasm] + H+ [cytosol]
   Genes: PP_2647 or PP_3658

5. Indole 3 acetic acid export  periplasm
   H+ [periplasm] + Indole 3 acetate C10H8NO2 [cytosol] -> H+ [cytosol] + Indole 3 acetate C10H8NO2 [periplasm]
   Genes: PP_0926 or PP_3561

6. Indole transport out via proton antiport  cytosolexternal
   H+ [periplasm] + Indole [cytosol] -> H+ [cytosol] + Indole [extracellular space]
   Genes: (PP_0958 and PP_0959 and PP_0960) or (PP_1384 and PP_1385 and PP_1386)

7. Indole transport out via proton antiport  periplasmexternal
   H+ [periplasm] + Indole [periplasm] -> H+ [cytosol] + Indole [extracellular space]
   Genes: (PP_0958 and PP_0959 and PP_0960) or (PP_1384 and PP_1385 and PP_1386)

8. M xylene  transport out via proton antiport  cytosolexternal
   H+ [periplasm] + M-Xylene [cytosol] -> H+ [cytosol] + M-Xylene [extracellular space]
   Genes: (PP_0958 and PP_0959 and PP_0960) or (PP_1384 and PP_1385 and PP_1386)

9. M xylene transport out via proton antiport  periplasmexternal
   H+ [periplasm] + M-Xylene [periplasm] -> H+ [cytosol] + M-Xylene [extracellular space]
   Genes: (PP_0958 and PP_0959 and PP_0960) or (PP_1384 and PP_1385 and PP_1386)

10. O xylene transport out via proton antiport  cytosolexternal
   H+ [periplasm] + O methyltoluene [cytosol] -> H+ [cytosol] + O methyltoluene [extracellular space]
   Genes: (PP_0958 and PP_0959 and PP_0960) or (PP_1384 and PP_1385 and PP_1386)

11. O xylene transport out via proton antiport  periplasmexternal
   H+ [periplasm] + O methyltoluene [periplasm] -> H+ [cytosol] + O methyltoluene [extracellular space]
   Genes: (PP_0958 and PP_0959 and PP_0960) or (PP_1384 and PP_1385 and PP_1386)

12. P xylene  transport out via proton antiport  cytosolexternal
   H+ [periplasm] + P-methyltoluene [cytosol] -> H+ [cytosol] + P-methyltoluene [extracellular space]
   Genes: (PP_0958 and PP_0959 and PP_0960) or (PP_1384 and PP_1385 and PP_1386)

13. P xylene transport out via proton antiport  periplasmexternal
   H+ [periplasm] + P-methyltoluene [periplasm] -> H+ [cytosol] + P-methyltoluene [extracellular space]
   Genes: (PP_0958 and PP_0959 and PP_0960) or (PP_1384 and PP_1385 and PP_1386)

14. Toluene  transport out via proton antiport  cytosolexternal
   H+ [periplasm] + Toluene [cytosol] -> H+ [cytosol] + Toluene [extracellular space]
   Genes: (PP_0958 and PP_0959 and PP_0960) or (PP_1384 and PP_1385 and PP_1386)

15. Toluene transport out via proton antiport  periplasmexternal
   H+ [periplasm] + Toluene [periplasm] -> H+ [cytosol] + Toluene [extracellular space]
   Genes: (PP_0958 and PP_0959 and PP_0960) or (PP_1384 and PP_1385 and PP_1386)

16. Tetracycline transport via TtgABC  system
   H+ [periplasm] + Tetracycline [cytosol] -> H+ [cytosol] + Tetracycline [extracellular space]
   Genes: (PP_0958 and PP_0959 and PP_0960) or (PP_1384 and PP_1385 and PP_1386)

17. Chloramphenicol extrusion
   Chloramphenicol [cytosol] + H+ [periplasm] -> Chloramphenicol [extracellular space] + H+ [cytosol]
   Genes: (PP_0958 and PP_0959 and PP_0960) or (PP_1384 and PP_1385 and PP_1386)